2-Acyl-sn-glycero-3-phosphoglycerol (N-C18:1) metabolism (SMP0682126)

Organism: Fibrobacter succinogenes
Category: Metabolite Pathway / Metabolic
Propagated by homology from SMP0653543

Summary
The metabolism of 1-Acyl-sn-glycero-3-phosphoethanolamine compounds represents a tightly coordinated sequence of biosynthetic and degradative processes that connect lipid metabolism with central carbon pathways such as glycolysis. The pathway typically begins with the formation of glycerol 3-phosphate, generated through the NADPH-dependent reduction of dihydroxyacetone phosphate (DHAP) by glycerol-3-phosphate dehydrogenase, linking the lipid pathway to glycolytic intermediates. This glycerol 3-phosphate then serves as a foundational scaffold for phospholipid biosynthesis. In the first acylation step, glycerol-3-phosphate acyltransferase transfers an acyl group from a corresponding acyl-CoA (such as lauroyl-, myristoyl-, or palmitoyl-CoA) to the sn-1 position, producing a lysophosphatidic acid (LysoPA) species. A second acyl chain, typically unsaturated, is added at the sn-2 position by 1-acylglycerol-3-phosphate O-acyltransferase, forming a fully acylated phosphatidic acid (PA). This PA is then activated by CDP-diglyceride synthetase using cytidine triphosphate (CTP) to yield CDP-diacylglycerol (CDP-DG), a key intermediate in the biosynthesis of phospholipids. Through the action of phosphatidylserine synthase, L-serine is incorporated to form phosphatidylserine (PS), which is subsequently decarboxylated by phosphatidylserine decarboxylase to produce phosphatidylethanolamine (PE). This PE can then undergo N-acylation of its ethanolamine headgroup, catalyzed by phospholipase A1, which transfers an additional acyl group (often saturated) from an acyl-CoA to form 1-Acyl-sn-glycero-3-phosphoethanolamine (N-acyl-PE). At this point, the N-acyl-PE molecule may function as a membrane-associated signaling or structural lipid. However, it can also be routed back into central metabolism. Glycerophosphoryl diester phosphodiesterase hydrolyzes the compound to yield 1-acyl-sn-glycerol 3-phosphate, ethanolamine, and a proton. The liberated ethanolamine is further catabolized by ethanolamine ammonia-lyase, which converts it into acetaldehyde and ammonia. Acetaldehyde is then oxidized by acetaldehyde dehydrogenase in the presence of NAD⁺ and Coenzyme A to form acetyl-CoA, a core metabolic intermediate that feeds directly into the TCA cycle or glycolysis via the acetyl-CoA.